AGORA2 Streptococcus mutans A19: Tryptophan metabolism
Organism: Streptococcus mutans A19
15 reactions and 14 genes.

- 5-hydroxy-L-tryptophan + H+ => CO2 + Serotonin in the cytosol. 5-Hydroxy-L-Tryptophan Decarboxy-Lyase (EC 4.1.1.28), encoded by SMU58_RS06890 or ppc.
- 5-hydroxykynurenine + H+ => 5-Hydroxykynurenamine + CO2 in the cytosol. 5-Hydroxykynurenamine Decarboxy-Lyase (EC 4.1.1.28), encoded by SMU58_RS06890 or ppc.
- 2 Acetyl-CoA <=> Acetoacetyl-CoA + CoA in the cytosol. Acetyl Coenzyme A C-Acetyltransferase (EC 2.3.1.9), no gene assigned.
- chorismate + L-glutamine => anthranilate + L-glutamate + H+ + Pyruvate in the cytosol. anthranilate synthase (EC 4.1.3.27), encoded by SMU58_RS03400 and SMU58_RS03405.
- anthranilate + 5-Phospho-alpha-D-ribose 1-diphosphate => Diphosphate + N-(5-Phospho-D-ribosyl)anthranilate in the cytosol. anthranilate phosphoribosyltransferase (EC 2.4.2.18), encoded by trpD or SMU58_RS03395.
- N-(5-Phospho-D-ribosyl)anthranilate <=> 1-(2-Carboxyphenylamino)-1-deoxy-D-ribulose 5-phosphate in the cytosol. phosphoribosylanthranilate isomerase (EC 5.3.1.24), encoded by SMU58_RS03385.
- 1-(2-Carboxyphenylamino)-1-deoxy-D-ribulose 5-phosphate + H+ => C-(3-Indolyl)-glycerol 3-phosphate + CO2 + H2O in the cytosol. indole-3-glycerol-phosphate synthase (EC 4.1.1.48), encoded by SMU58_RS03390.
- C-(3-Indolyl)-glycerol 3-phosphate + L-serine => Glyceraldehyde 3-phosphate + H2O + L-tryptophan in the cytosol. tryptophan synthase (indoleglycerol phosphate) (EC 4.2.1.20), encoded by SMU58_RS03380 and SMU58_RS03375.
- C-(3-Indolyl)-glycerol 3-phosphate <=> Glyceraldehyde 3-phosphate + Indole in the cytosol. (1S,2R)-1-C-(indol-3-yl)glycerol 3-phosphate (EC 4.2.1.20), encoded by SMU58_RS03380 and SMU58_RS03375.
- Indole + L-serine => H2O + L-tryptophan in the cytosol. tryptophan synthase (indole) (EC 4.2.1.122, 4.2.1.20), encoded by SMU58_RS03380 and SMU58_RS03375.
- H+ + L-tryptophan => CO2 + Tryptamine in the cytosol. L-Tryptophan Decarboxy-Lyase (EC 4.1.1.28), encoded by ppc or SMU58_RS06890.
- chorismate + Ammonium => anthranilate + H2O + H+ + Pyruvate in the cytosol. anthranilate synthase 2 (EC 4.1.3.27), encoded by SMU58_RS03405 and SMU58_RS03400.
- 5-(beta-Formylethyl)-4,6-dihydroxypicolinate + H2O + NADP+ <=> 5-(beta-Carboxyethyl)-4,6-dihydroxypicolinate + 2 H+ + NADPH in the cytosol. 5-(2-Formylethyl)-4,6-dihydroxypicolinate: NADP+ Oxidoreductase, encoded by SMU58_RS05265 or I6L88_RS04405.
- 5-(beta-Formylethyl)-4,6-dihydroxypicolinate + H2O + NAD+ <=> 5-(beta-Carboxyethyl)-4,6-dihydroxypicolinate + 2 H+ + NADH in the cytosol. 5-(2-Formylethyl)-4,6-dihydroxypicolinate: NAD+ Oxidoreductase, encoded by I6L88_RS04405 or SMU58_RS05265.
- 3-Hydroxy-L-glutamate + H+ <=> 4-Amino-3-hydroxybutanoate + CO2 in the cytosol. 3-Hydroxy-L-glutamate 1-carboxy-lyase, encoded by WP_002267507.1 or SMU58_RS07560.

Genes: SMU58_RS06890, ppc, trpD, SMU58_RS03395, SMU58_RS03400, SMU58_RS03405, SMU58_RS05265, I6L88_RS04405, WP_002267507.1, SMU58_RS07560, SMU58_RS03390, SMU58_RS03385, SMU58_RS03380, SMU58_RS03375